Selenocompound metabolism in Escherichia coli (strain 'clone D i2')
Subsystem of Path2Models BMID000000142537, a genome-scale metabolic model of Escherichia coli (strain 'clone D i2'). It holds 13 reactions and 19 genes.
The model assigns no subsystems; reactions are grouped by the KEGG pathway of their KEGG reaction, so a group may be only a fragment of its pathway. Arrows are two-way because the pipeline did not curate directions.

reaction | equation | compartment | EC | gene rule | PMID
MNXR15372_i: Hydrogen selenide:NADP+ oxidoreductase | 2 H(+) + 3 H2O + 3 NADP(+) + hydrogen selenide <-> 5 H(+) + selenous acid + 3 NADPH | intracellular | 1.8.1.2, 1.8.1.9 | i02_0939 | -
MNXR57135_i: selenite:reduced acceptor oxidoreductase | selenic acid + AH2 <-> selenous acid + H2O + an oxidized electron acceptor | intracellular | 1.97.1.9 | i02_1800 or i02_1801 or i02_3175 or i02_3177 or i02_3178 | -
MNXR57189_i: L-selenocysteine selenide-lyase (L-alanine-forming) | H(+) + L-alanine zwitterion + an oxidized electron acceptor + hydrogen selenide <-> AH2 + L-selenocysteine zwitterion | intracellular | 4.4.1.16 | i02_1897 | -
MNXR15849_i: O-phosphorylhomoserine:selenocysteine Se-(3-amino-3-carboxypropyl)transferase | H(+) + O-phosphonato-L-homoserine(2-) + L-selenocysteine zwitterion <-> H(+) + L-selenocystathionine + phosphate | intracellular | 2.5.1.-, 2.5.1.48 | i02_4484 | -
MNXR11613_i: O4-succinyl-L-homoserine:L-selenocysteine Se-(3-amino-3-carboxypropyl)transferase | H(+) + L-selenocystathionine + succinate(2-) <-> L-selenocysteine zwitterion + O-succinyl-L-homoserinate(1-) | intracellular | 2.5.1.48 | i02_4484 | -
MNXR15847_i: Selenocystathionine L-homocysteine-lyase (deaminating) | 2 H(+) + NH4(+) + pyruvate + selenohomocysteine <-> 2 H(+) + L-selenocystathionine + H2O | intracellular | 4.4.1.8 | i02_1074 or i02_1834 or i02_3129 or i02_3434 | -
MNXR4805_i: ATP:selenide, water phosphotransferase | H2O + ATP + hydrogen selenide <-> H(+) + selenophosphate + AMP + phosphate | intracellular | 2.7.9.3 | i02_1986 | -
MNXR55909_i: selenophosphate:L-seryl-tRNASec selenium transferase | H(+) + phosphate + L-selenocysteinyl-tRNA(Sec) <-> selenophosphate + L-seryl-tRNA(Sec) | intracellular | 2.9.1.1 | i02_4077 | -
MNXR55908_i: ATP:selenate adenylyltransferase | 2 H(+) + selenic acid + ATP <-> 2 H(+) + diphosphate(3-) + adenosine 5'-phosphoselenate | intracellular | 2.7.7.4 | i02_3045 or i02_3046 | -
MNXR59708_i: Selenomethionine:tRNAMet ligase (AMP-forming) | diphosphate(3-) + AMP + Sem-tRNA(Met) <-> L-selenomethionine + ATP + tRNA(Met) | intracellular | 6.1.1.10 | i02_2441 | -
MNXR61122_i: 5-methyltetrahydropteroyltri-L-glutamate:L-selenohomocysteine Se-methyltransferase | 5 H(+) + L-selenomethionine + tetrahydropteroyltri-L-glutamate(4-) <-> 5 H(+) + selenohomocysteine + 5-methyltetrahydropteroyltri-L-glutamate(4-) | intracellular | 2.1.1.13, 2.1.1.14 | i02_4346 or i02_4565 | -
MNXR61123_i: Se-methyl-L-selenocysteine methaneselenol-lyase (deaminating; pyruvate-forming) | H2O + Se-methyl-L-selenocysteine zwitterion <-> NH4(+) + pyruvate + methylselenol | intracellular | 4.4.1.16 | i02_1897 | -
MNXR61128_i: methaneselenol:NADP+ oxidoreductase | 2 H2O + 2 NADP(+) + methylselenol <-> 2 H(+) + Methylselenic acid + 2 NADPH | intracellular | 1.8.1.9 | i02_0939 | -